# Biosynthesis of cofactors - Pseudomonas imrae
KEGG pathway pim01240
Organism: Pseudomonas imrae (Prokaryotes > Bacteria > other Gammaproteobacteria > Pseudomonas)
The steps and any description are KEGG's general ones. This genome's genes are matched to them by orthology.
Only part of this genome's gene assignments is listed here.
Class: Pathway map

[Heme biosynthesis, plants and bacteria, glutamate => heme (module M00121, complete in this genome)]
1. L-Glutamate => L-Glutamyl-tRNA(Glu). tRNA(Glu) + L-Glutamate + ATP <=> L-Glutamyl-tRNA(Glu) + Diphosphate + AMP (R05578, EC 6.1.1.17). Catalysed by glutamyl-tRNA synthetase: gltX (OQ460_16615).
2. L-Glutamyl-tRNA(Glu) => (S)-4-Amino-5-oxopentanoate. L-Glutamyl-tRNA(Glu) + NADPH + H+ <=> (S)-4-Amino-5-oxopentanoate + tRNA(Glu) + NADP+ (R04109, EC 1.2.1.70). Catalysed by glutamyl-tRNA reductase: hemA (OQ460_05345).
3. (S)-4-Amino-5-oxopentanoate => 5-Aminolevulinate. Reaction R02272.
4. 5-Aminolevulinate => Porphobilinogen. 2 5-Aminolevulinate <=> Porphobilinogen + 2 H2O (R00036, EC 4.2.1.24). Catalysed by porphobilinogen synthase: hemB (OQ460_15705), hemB (OQ460_24640).
5. Porphobilinogen => Hydroxymethylbilane. 4 Porphobilinogen + H2O <=> Hydroxymethylbilane + 4 Ammonia (R00084, EC 2.5.1.61). Catalysed by hydroxymethylbilane synthase: hemC (OQ460_24720).
6. Hydroxymethylbilane => Uroporphyrinogen III. Reaction R03165.
7. Uroporphyrinogen III => Coproporphyrinogen III. Uroporphyrinogen III <=> Coproporphyrinogen III + 4 CO2 (R03197, EC 4.1.1.37). Catalysed by uroporphyrinogen decarboxylase: hemE (OQ460_02935).
8. Coproporphyrinogen III => Protoporphyrinogen IX. Coproporphyrinogen III + Oxygen <=> Protoporphyrinogen IX + 2 CO2 + 2 H2O (R03220, EC 1.3.3.3). Catalysed by coproporphyrinogen III oxidase: hemF (OQ460_00960). Alternatively: Coproporphyrinogen III + 2 S-Adenosyl-L-methionine <=> Protoporphyrinogen IX + 2 CO2 + 2 L-Methionine + 2 5'-Deoxyadenosine (R06895, EC 1.3.98.3). Catalysed by oxygen-independent coproporphyrinogen III oxidase: hemN (OQ460_08450).
9. Protoporphyrinogen IX => Protoporphyrin. Protoporphyrinogen IX + 3 Acceptor <=> Protoporphyrin + 3 Reduced acceptor (R12605, EC 1.3.99.-). Catalysed by protoporphyrinogen IX oxidase: hemJ (OQ460_22865).
10. Protoporphyrin => Heme. Protoporphyrin + Fe2+ <=> Heme + 2 H+ (R00310, EC 4.98.1.1). Catalysed by protoporphyrin/coproporphyrin ferrochelatase: hemH (OQ460_05410).

[Cobalamin biosynthesis, cobyrinate a,c-diamide => cobalamin (module M00122, complete in this genome)]
1. Cob(II)yrinate a,c diamide => Adenosyl cobyrinate a,c diamide. 2 ATP + 2 Cob(II)yrinate a,c diamide + [Reduced NADPH---hemoprotein reductase] <=> 2 Triphosphate + 2 Adenosyl cobyrinate a,c diamide + [Oxidized NADPH---hemoprotein reductase] (R12184, EC 2.5.1.17). Catalysed by cob(I)alamin adenosyltransferase: cobO (OQ460_18125).
2. Adenosyl cobyrinate a,c diamide => Adenosyl cobyrinate hexaamide. Reaction R05225.
3. Adenosyl cobyrinate hexaamide => Adenosyl cobinamide. ATP + Adenosyl cobyrinate hexaamide + (R)-1-Aminopropan-2-ol <=> ADP + Orthophosphate + Adenosyl cobinamide (R07302, EC 6.3.1.10). Catalysed by cobalamin biosynthesis protein CobC: cobD (OQ460_18105).
4. Adenosyl cobinamide => Adenosyl cobinamide phosphate. Adenosyl cobinamide + ATP <=> Adenosyl cobinamide phosphate + ADP (R05221, EC 2.7.1.156). Catalysed by adenosylcobinamide kinase / adenosylcobinamide-phosphate guanylyltransferase: cobU (OQ460_18095). Alternatively: Adenosyl cobinamide + GTP <=> Adenosyl cobinamide phosphate + GDP (R06558, EC 2.7.1.156). Catalysed by adenosylcobinamide kinase / adenosylcobinamide-phosphate guanylyltransferase: cobU.
* Alternative to steps 3-4: Adenosyl cobyrinate hexaamide => Adenosyl cobinamide phosphate. Adenosyl cobyrinate hexaamide + D-1-Aminopropan-2-ol O-phosphate + ATP <=> Adenosyl cobinamide phosphate + ADP + Orthophosphate (R06529, EC 6.3.1.10). Catalysed by cobalamin biosynthesis protein CobC: cobD.
5. Adenosyl cobinamide phosphate => Adenosine-GDP-cobinamide. Adenosyl cobinamide phosphate + GTP <=> Adenosine-GDP-cobinamide + Diphosphate (R05222, EC 2.7.7.62). Catalysed by adenosylcobinamide kinase / adenosylcobinamide-phosphate guanylyltransferase: cobU.
6. New starting compound: Dimethylbenzimidazole => N1-(5-Phospho-alpha-D-ribosyl)-5,6-dimethylbenzimidazole. Nicotinate D-ribonucleotide + Dimethylbenzimidazole <=> Nicotinate + N1-(5-Phospho-alpha-D-ribosyl)-5,6-dimethylbenzimidazole + H+ (R04148, EC 2.4.2.21). Catalysed by nicotinate-nucleotide--dimethylbenzimidazole phosphoribosyltransferase: cobT (OQ460_18090).
7. N1-(5-Phospho-alpha-D-ribosyl)-5,6-dimethylbenzimidazole => alpha-Ribazole. N1-(5-Phospho-alpha-D-ribosyl)-5,6-dimethylbenzimidazole + H2O <=> alpha-Ribazole + Orthophosphate (R04594, EC 3.1.3.73). Catalysed by alpha-ribazole phosphatase: cobC (OQ460_18085).
8. Adenosine-GDP-cobinamide + alpha-Ribazole => Cobamide coenzyme. Reaction R05223.

[Pyridoxal phosphate biosynthesis, erythrose-4P => pyridoxal-P (module M00124, complete in this genome)]
1. D-Erythrose 4-phosphate <=> 4-Phospho-D-erythronate. D-Erythrose 4-phosphate + NAD+ + H2O <=> 4-Phospho-D-erythronate + NADH + H+ (R01825, EC 1.2.1.72). Catalysed by D-erythrose 4-phosphate dehydrogenase: epd (OQ460_23690).
2. 4-Phospho-D-erythronate <=> 2-Oxo-3-hydroxy-4-phosphobutanoate. 4-Phospho-D-erythronate + NAD+ <=> 2-Oxo-3-hydroxy-4-phosphobutanoate + NADH + H+ (R04210, EC 1.1.1.290). Catalysed by erythronate-4-phosphate dehydrogenase: pdxB (OQ460_08590).
3. 2-Oxo-3-hydroxy-4-phosphobutanoate <=> O-Phospho-4-hydroxy-L-threonine. O-Phospho-4-hydroxy-L-threonine + 2-Oxoglutarate <=> 2-Oxo-3-hydroxy-4-phosphobutanoate + L-Glutamate (R05085, EC 2.6.1.52). Catalysed by phosphoserine aminotransferase: serC (OQ460_09380).
4. O-Phospho-4-hydroxy-L-threonine => 2-Amino-3-oxo-4-phosphonooxybutyrate. O-Phospho-4-hydroxy-L-threonine + NAD+ <=> 2-Amino-3-oxo-4-phosphonooxybutyrate + NADH + H+ (R05681, EC 1.1.1.262). Catalysed by 4-hydroxythreonine-4-phosphate dehydrogenase: pdxA (OQ460_23010).
5. 2-Amino-3-oxo-4-phosphonooxybutyrate => 3-Amino-2-oxopropyl phosphate. 2-Amino-3-oxo-4-phosphonooxybutyrate <=> 3-Amino-2-oxopropyl phosphate + CO2 (R07406, EC 1.1.1.262). Catalysed by 4-hydroxythreonine-4-phosphate dehydrogenase: pdxA.
6. 3-Amino-2-oxopropyl phosphate => Pyridoxine phosphate. 3-Amino-2-oxopropyl phosphate + 1-Deoxy-D-xylulose 5-phosphate <=> Pyridoxine phosphate + Orthophosphate + 2 H2O (R05838, EC 2.6.99.2). Catalysed by pyridoxine 5-phosphate synthase: pdxJ (OQ460_20415).
7. Pyridoxine phosphate => Pyridoxal phosphate. Pyridoxine phosphate + Oxygen <=> Hydrogen peroxide + Pyridoxal phosphate (R00278, EC 1.4.3.5). Catalysed by pyridoxamine 5'-phosphate oxidase: pdxH (OQ460_13835), pdxH (OQ460_19190).

[Ubiquinone biosynthesis, prokaryotes, chorismate (+ polyprenyl-PP) => ubiquinol (module M00117, complete in this genome)]
1. Chorismate <=> 4-Hydroxybenzoate. Reaction R01302.
2. 4-Hydroxybenzoate + all-trans-Polyprenyl diphosphate => 4-Hydroxy-3-polyprenylbenzoate. all-trans-Polyprenyl diphosphate + 4-Hydroxybenzoate <=> 4-Hydroxy-3-polyprenylbenzoate + Diphosphate (R05000, EC 2.5.1.39). Catalysed by 4-hydroxybenzoate polyprenyltransferase: ubiA (OQ460_00245).
3. 4-Hydroxy-3-polyprenylbenzoate => 2-Polyprenylphenol. 2-Polyprenylphenol + CO2 <=> 4-Hydroxy-3-polyprenylbenzoate (R04985, EC 4.1.1.98). Catalysed by flavin prenyltransferase: ubiX (OQ460_22260).
4. 2-Polyprenylphenol => 2-Polyprenyl-6-hydroxyphenol. Reaction R08768.
5. 2-Polyprenyl-6-hydroxyphenol => 2-Polyprenyl-6-methoxyphenol. 2-Polyprenyl-6-hydroxyphenol + S-Adenosyl-L-methionine <=> 2-Polyprenyl-6-methoxyphenol + S-Adenosyl-L-homocysteine (R08769, EC 2.1.1.222). Catalysed by 2-polyprenyl-6-hydroxyphenyl methylase / 3-demethylubiquinone-9 3-methyltransferase: ubiG (OQ460_09355).
6. 2-Polyprenyl-6-methoxyphenol => 2-Methoxy-6-all-trans-polyprenyl-1,4-benzoquinol. 2-Polyprenyl-6-methoxyphenol + Oxygen <=> 2-Methoxy-6-all-trans-polyprenyl-1,4-benzoquinol + H2O (R12658, EC 1.14.13.-). Catalysed by 2-octaprenyl-6-methoxyphenol hydroxylase: ubiH (OQ460_24480).
7. 2-Methoxy-6-all-trans-polyprenyl-1,4-benzoquinol => 5-Methoxy-2-methyl-3-(all-trans-polyprenyl)benzene-1,4-diol. Reaction R09737.
8. 5-Methoxy-2-methyl-3-(all-trans-polyprenyl)benzene-1,4-diol => 3-Demethylubiquinol. Reaction R12067.
9. 3-Demethylubiquinol => Ubiquinol. S-Adenosyl-L-methionine + 3-Demethylubiquinol <=> S-Adenosyl-L-homocysteine + Ubiquinol (R12657, EC 2.1.1.64). Catalysed by 2-polyprenyl-6-hydroxyphenyl methylase / 3-demethylubiquinone-9 3-methyltransferase: ubiG.

[Biotin biosynthesis, pimeloyl-ACP/CoA => biotin (module M00123, complete in this genome)]
1. Pimeloyl-[acyl-carrier protein] => 8-Amino-7-oxononanoate. Pimeloyl-[acyl-carrier protein] + L-Alanine <=> 8-Amino-7-oxononanoate + Acyl-carrier protein + CO2 (R10124, EC 2.3.1.47). Catalysed by 8-amino-7-oxononanoate synthase: bioF (OQ460_23275).
2. New starting compound: Pimeloyl-CoA => 8-Amino-7-oxononanoate. Pimeloyl-CoA + L-Alanine <=> 8-Amino-7-oxononanoate + CoA + CO2 (R03210, EC 2.3.1.47). Catalysed by 8-amino-7-oxononanoate synthase: bioF.
3. 8-Amino-7-oxononanoate => 7,8-Diaminononanoate. Reaction R03231.
4. 7,8-Diaminononanoate => Dethiobiotin. ATP + 7,8-Diaminononanoate + CO2 <=> ADP + Orthophosphate + Dethiobiotin (R03182, EC 6.3.3.3). Catalysed by dethiobiotin synthetase: bioD (OQ460_23260).
5. Dethiobiotin => Biotin. Dethiobiotin + Sulfur donor + 2 S-Adenosyl-L-methionine + 2 e- + 2 H+ <=> Biotin + 2 L-Methionine + 2 5'-Deoxyadenosine (R01078, EC 2.8.1.6). Catalysed by biotin synthase: bioB (OQ460_23280).

[Lipoic acid biosynthesis, plants and bacteria, octanoyl-ACP => dihydrolipoyl-E2/H (module M00881, complete in this genome)]
1. Octanoyl-[acp] => [Lipoyl-carrier protein E2]-N6-octanoyl-L-lysine. Octanoyl-[acp] + Lipoyl-carrier protein E2 <=> [Lipoyl-carrier protein E2]-N6-octanoyl-L-lysine + Acyl-carrier protein (R12427, EC 2.3.1.181). Catalysed by lipoyl(octanoyl) transferase: lipB (OQ460_22155).
2. [Lipoyl-carrier protein E2]-N6-octanoyl-L-lysine => Enzyme N6-(dihydrolipoyl)lysine. [Lipoyl-carrier protein E2]-N6-octanoyl-L-lysine + [Fe-S] cluster scaffold protein carrying a [4Fe-4S]2+ cluster + 2 S-Adenosyl-L-methionine + 2 Reduced [2Fe-2S] ferredoxin + 8 H+ <=> Enzyme N6-(dihydrolipoyl)lysine + [Fe-S] cluster scaffold protein + 2 Hydrogen sulfide + 4 Fe2+ + 2 L-Methionine + 2 5'-Deoxyadenosine + 2 Oxidized [2Fe-2S] ferredoxin (R12423, EC 2.8.1.8). Catalysed by lipoyl synthase: lipA (OQ460_22150).
3. From the substrate of step 1: Octanoyl-[acp] => [Glycine cleavage system H]-N6-octanoyl-L-lysine. Octanoyl-[acp] + Glycine cleavage system H <=> [Glycine cleavage system H]-N6-octanoyl-L-lysine + Acyl-carrier protein (R12428, EC 2.3.1.181). Catalysed by lipoyl(octanoyl) transferase: lipB.
4. [Glycine cleavage system H]-N6-octanoyl-L-lysine => Dihydrolipoylprotein. [Glycine cleavage system H]-N6-octanoyl-L-lysine + [Fe-S] cluster scaffold protein carrying a [4Fe-4S]2+ cluster + 2 S-Adenosyl-L-methionine + 2 Reduced [2Fe-2S] ferredoxin + 8 H+ <=> Dihydrolipoylprotein + [Fe-S] cluster scaffold protein + 2 Hydrogen sulfide + 4 Fe2+ + 2 L-Methionine + 2 5'-Deoxyadenosine + 2 Oxidized [2Fe-2S] ferredoxin (R12424, EC 2.8.1.8). Catalysed by lipoyl synthase: lipA.

[Adenine ribonucleotide biosynthesis, IMP => ADP,ATP (module M00049, complete in this genome)]
1. IMP => N6-(1,2-Dicarboxyethyl)-AMP. Reaction R01135.
2. N6-(1,2-Dicarboxyethyl)-AMP => AMP. N6-(1,2-Dicarboxyethyl)-AMP <=> Fumarate + AMP (R01083, EC 4.3.2.2). Catalysed by adenylosuccinate lyase: purB (OQ460_14875).
3. AMP => ADP. Reaction R00127 or R00333.
4. ADP => ATP. ATP + NDP <=> ADP + Nucleoside triphosphate (R00331, EC 2.7.4.6). Catalysed by nucleoside-diphosphate kinase: ndk (OQ460_20025).

[Glutathione biosynthesis, glutamate => glutathione (module M00118, complete in this genome)]
1. L-Glutamate => gamma-L-Glutamyl-L-cysteine. ATP + L-Glutamate + L-Cysteine <=> ADP + Orthophosphate + gamma-L-Glutamyl-L-cysteine (R00894, EC 6.3.2.2). Catalysed by glutamate---cysteine ligase: gshA (OQ460_02085).
2. gamma-L-Glutamyl-L-cysteine => Glutathione. ATP + gamma-L-Glutamyl-L-cysteine + Glycine <=> ADP + Orthophosphate + Glutathione (R00497, EC 6.3.2.3). Catalysed by glutathione synthase: gshB (OQ460_23925).

[Cobalamin biosynthesis, aerobic, uroporphyrinogen III => precorrin 2 => cobyrinate a,c-diamide (module M00925, partly present)]
1. Uroporphyrinogen III => Precorrin 2. 2 S-Adenosyl-L-methionine + Uroporphyrinogen III <=> 2 S-Adenosyl-L-homocysteine + Precorrin 2 (R03194, EC 2.1.1.107). Catalysed by uroporphyrin-III C-methyltransferase / precorrin-2 dehydrogenase / sirohydrochlorin ferrochelatase: cysG (OQ460_14790); uroporphyrin-III C-methyltransferase: cobA (OQ460_08235).
2. Precorrin 2 => Precorrin 3A. Reaction R03948.
3. Precorrin 3A => Precorrin 3B. Precorrin 3A + Oxygen + NADH + H+ <=> Precorrin 3B + NAD+ + H2O (R05217, EC 1.14.13.83). Catalysed by precorrin-3B synthase: cobG (OQ460_03800).
4. Precorrin 3B => Precorrin 4. S-Adenosyl-L-methionine + Precorrin 3B <=> S-Adenosyl-L-homocysteine + Precorrin 4 (R05180, EC 2.1.1.131). Catalysed by cobalt-precorrin 5A hydrolase / cobalt-factor III methyltransferase / precorrin-3B C17-methyltransferase: cobJ (OQ460_03815).
5. Precorrin 4 => Precorrin 5. S-Adenosyl-L-methionine + Precorrin 4 <=> S-Adenosyl-L-homocysteine + Precorrin 5 (R05181, EC 2.1.1.133). Catalysed by precorrin-4/cobalt-precorrin-4 C11-methyltransferase: cobM (OQ460_11645).
6. Precorrin 5 => Precorrin 6X. Precorrin 6X + Acetate + S-Adenosyl-L-homocysteine <=> Precorrin 5 + S-Adenosyl-L-methionine + H2O (R05219, EC 2.1.1.152). Catalysed by precorrin-6A synthase: cobF (OQ460_10385).
7. Precorrin 6X => Precorrin 6Y. Reaction R05150.
8. Precorrin 6Y => Precorrin 8X. 2 S-Adenosyl-L-methionine + Precorrin 6Y <=> 2 S-Adenosyl-L-homocysteine + Precorrin 8X + CO2 (R05149, EC 2.1.1.132). Catalysed by precorrin-6B C5,15-methyltransferase / cobalt-precorrin-6B C5,C15-methyltransferase: cbiE (OQ460_03795).
9. Precorrin 8X => Hydrogenobyrinate. Reaction R05177.
10. Hydrogenobyrinate => Hydrogenobyrinate a,c diamide. Hydrogenobyrinate + 2 L-Glutamine + 2 ATP + 2 H2O <=> Hydrogenobyrinate a,c diamide + 2 Orthophosphate + 2 L-Glutamate + 2 ADP (R05224, EC 6.3.5.9). Catalysed by cobyrinic acid a,c-diamide synthase: OQ460_18120.
11. Hydrogenobyrinate a,c diamide => Cob(II)yrinate a,c diamide. Reaction R05227.

[Siroheme biosynthesis, glutamyl-tRNA => siroheme (module M00846, partly present)]
1. L-Glutamyl-tRNA(Glu) => (S)-4-Amino-5-oxopentanoate. Reaction R04109 (hemA), as in step 2 of module M00121.
2. (S)-4-Amino-5-oxopentanoate => 5-Aminolevulinate. Reaction R02272.
3. 5-Aminolevulinate => Porphobilinogen. Reaction R00036 (hemB), as in step 4 of module M00121.
4. Porphobilinogen => Hydroxymethylbilane. Reaction R00084 (hemC), as in step 5 of module M00121.
5. Hydroxymethylbilane => Uroporphyrinogen III. Reaction R03165.
6. Uroporphyrinogen III => Precorrin 2. Reaction R03194 (cysG, cobA), as in step 1 of module M00925.
7. Precorrin 2 => Sirohydrochlorin. Precorrin 2 + NAD+ <=> Sirohydrochlorin + NADH + H+ (R03947, EC 1.3.1.76). Catalysed by uroporphyrin-III C-methyltransferase / precorrin-2 dehydrogenase / sirohydrochlorin ferrochelatase: cysG.
8. Sirohydrochlorin => Siroheme. Siroheme + 2 H+ <=> Fe2+ + Sirohydrochlorin (R02864, EC 4.99.1.4). Catalysed by uroporphyrin-III C-methyltransferase / precorrin-2 dehydrogenase / sirohydrochlorin ferrochelatase: cysG.

[NAD biosynthesis, tryptophan => quinolinate => NAD (module M00912, partly present)]
1. L-Tryptophan => L-Formylkynurenine. L-Tryptophan + Oxygen <=> L-Formylkynurenine (R00678, EC 1.13.11.11). Catalysed by tryptophan 2,3-dioxygenase: kynA (OQ460_04245).
2. L-Formylkynurenine => L-Kynurenine. Reaction R01959.
3. L-Kynurenine => 3-Hydroxy-L-kynurenine. Reaction R01960.
4. 3-Hydroxy-L-kynurenine => 3-Hydroxyanthranilate. 3-Hydroxy-L-kynurenine + H2O <=> 3-Hydroxyanthranilate + L-Alanine (R02668, EC 3.7.1.3). Catalysed by kynureninase: kynU (OQ460_04300).
5. 3-Hydroxyanthranilate => 2-Amino-3-carboxymuconate semialdehyde. Reaction R02665.
6. 2-Amino-3-carboxymuconate semialdehyde => Quinolinate. Quinolinate + H2O <=> 2-Amino-3-carboxymuconate semialdehyde (R04293). Non-enzymatic.
7. Quinolinate => Nicotinate D-ribonucleotide. Nicotinate D-ribonucleotide + Diphosphate + CO2 <=> Quinolinate + 5-Phospho-alpha-D-ribose 1-diphosphate (R03348, EC 2.4.2.19). Catalysed by nicotinate-nucleotide pyrophosphorylase (carboxylating): nadC (OQ460_21510).
8. Nicotinate D-ribonucleotide => Deamino-NAD+. ATP + Nicotinate D-ribonucleotide <=> Diphosphate + Deamino-NAD+ (R03005, EC 2.7.7.18). Catalysed by nicotinate-nucleotide adenylyltransferase: nadD (OQ460_22200).
9. Deamino-NAD+ => NAD+. ATP + Deamino-NAD+ + Ammonia <=> AMP + Diphosphate + NAD+ (R00189, EC 6.3.1.5). Catalysed by NAD+ synthase: nadE (OQ460_03520).

[Thiamine biosynthesis, prokaryotes, AIR (+ DXP/glycine) => TMP/TPP (module M00895, partly present)]
1. Sulfur-carrier protein => Adenylyl-[sulfur-carrier protein]. Reaction R07459.
2. Adenylyl-[sulfur-carrier protein] => Thiocarboxy-[sulfur-carrier protein]. [Enzyme]-S-sulfanylcysteine + Adenylyl-[sulfur-carrier protein] + Reduced acceptor <=> AMP + Thiocarboxy-[sulfur-carrier protein] + [Enzyme]-cysteine + Acceptor (R07461, EC 2.8.1.4). Catalysed by tRNA uracil 4-sulfurtransferase: thiI (OQ460_02605).
3. New starting compound: Glycine => Iminoglycine. Glycine + Oxygen <=> Iminoglycine + Hydrogen peroxide (R07463, EC 1.4.3.19). Catalysed by glycine oxidase: thiO (OQ460_21625).
4. 1-Deoxy-D-xylulose 5-phosphate + Iminoglycine + Thiocarboxy-[sulfur-carrier protein] => 2-[(2R,5Z)-2-Carboxy-4-methylthiazol-5(2H)-ylidene]ethyl phosphate. Reaction R10247.
5. 2-[(2R,5Z)-2-Carboxy-4-methylthiazol-5(2H)-ylidene]ethyl phosphate => 2-(2-Carboxy-4-methylthiazol-5-yl)ethyl phosphate. Reaction R09977.
6. New starting compound: Aminoimidazole ribotide => 4-Amino-2-methyl-5-(phosphooxymethyl)pyrimidine. Aminoimidazole ribotide + S-Adenosyl-L-methionine <=> 4-Amino-2-methyl-5-(phosphooxymethyl)pyrimidine + 5'-Deoxyadenosine + L-Methionine + Formate + CO (R03472, EC 4.1.99.17). Catalysed by phosphomethylpyrimidine synthase: thiC (OQ460_03260).
7. 4-Amino-2-methyl-5-(phosphooxymethyl)pyrimidine => 4-Amino-5-hydroxymethyl-2-methylpyrimidine diphosphate. Reaction R04509.
8. 4-Amino-5-hydroxymethyl-2-methylpyrimidine diphosphate + 2-(2-Carboxy-4-methylthiazol-5-yl)ethyl phosphate => Thiamin monophosphate. 4-Amino-5-hydroxymethyl-2-methylpyrimidine diphosphate + 2-(2-Carboxy-4-methylthiazol-5-yl)ethyl phosphate <=> Thiamin monophosphate + Diphosphate + CO2 (R10712, EC 2.5.1.3). Catalysed by thiamine-phosphate pyrophosphorylase: thiE (OQ460_22065).
9. Thiamin monophosphate => Thiamin diphosphate. ATP + Thiamin monophosphate <=> ADP + Thiamin diphosphate (R00617, EC 2.7.4.16). Catalysed by thiamine-monophosphate kinase: thiL (OQ460_22420).

[Pyrimidine ribonucleotide biosynthesis, UMP => UDP/UTP,CDP/CTP (module M00052, partly present)]
1. UMP <=> UDP. ATP + UMP <=> ADP + UDP (R00158, EC 2.7.4.22). Catalysed by uridylate kinase: pyrH (OQ460_19435).
2. UDP <=> UTP. ATP + UDP <=> ADP + UTP (R00156, EC 2.7.4.6). Catalysed by nucleoside-diphosphate kinase: ndk.
3. UTP => CTP. Reaction R00571 or R00573.
4. CTP <=> CDP. ATP + CDP <=> ADP + CTP (R00570, EC 2.7.4.6). Catalysed by nucleoside-diphosphate kinase: ndk.

[C1-unit interconversion, prokaryotes (module M00140, partly present)]
1. Tetrahydrofolate => 5,10-Methylenetetrahydrofolate. 5,10-Methylenetetrahydrofolate + Glycine + H2O <=> Tetrahydrofolate + L-Serine (R00945, EC 2.1.2.1). Catalysed by glycine hydroxymethyltransferase: glyA (OQ460_21790), glyA (OQ460_23420).
2. 5,10-Methylenetetrahydrofolate <=> 5,10-Methenyltetrahydrofolate. 5,10-Methylenetetrahydrofolate + NADP+ <=> 5,10-Methenyltetrahydrofolate + NADPH (R01220, EC 1.5.1.5). Catalysed by methylenetetrahydrofolate dehydrogenase (NADP+) / methenyltetrahydrofolate cyclohydrolase: folD (OQ460_15310).
3. 5,10-Methenyltetrahydrofolate <=> 10-Formyltetrahydrofolate. 5,10-Methenyltetrahydrofolate + H2O <=> 10-Formyltetrahydrofolate + H+ (R01655, EC 3.5.4.9). Catalysed by methylenetetrahydrofolate dehydrogenase (NADP+) / methenyltetrahydrofolate cyclohydrolase: folD.
4. 10-Formyltetrahydrofolate => Tetrahydrofolate. Reaction R00943.

[Pantothenate biosynthesis, valine/L-aspartate => pantothenate (module M00119, partly present)]
1. L-Valine <=> 3-Methyl-2-oxobutanoic acid. L-Valine + 2-Oxoglutarate <=> 3-Methyl-2-oxobutanoic acid + L-Glutamate (R01214, EC 2.6.1.42). Catalysed by branched-chain amino acid aminotransferase: OQ460_21455.
2. 3-Methyl-2-oxobutanoic acid => 2-Dehydropantoate. 5,10-Methylenetetrahydrofolate + 3-Methyl-2-oxobutanoic acid + H2O <=> Tetrahydrofolate + 2-Dehydropantoate (R01226, EC 2.1.2.11). Catalysed by 3-methyl-2-oxobutanoate hydroxymethyltransferase: panB (OQ460_04830), panB (OQ460_13715).
3. 2-Dehydropantoate => (R)-Pantoate. Reaction R02472.
4. New starting compound: L-Aspartate => beta-Alanine. Reaction R00489.
5. (R)-Pantoate + beta-Alanine => Pantothenate. ATP + (R)-Pantoate + beta-Alanine <=> AMP + Diphosphate + Pantothenate (R02473, EC 6.3.2.1). Catalysed by pantoate--beta-alanine ligase: panC (OQ460_04825).

[Further reactions]
* Cobalt-factor III => Cobalt-precorrin 4. S-Adenosyl-L-methionine + Cobalt-factor III + Reduced acceptor <=> S-Adenosyl-L-homocysteine + Cobalt-precorrin 4 + Acceptor (R11580, EC 2.1.1.272). Catalysed by cobalt-precorrin 5A hydrolase / cobalt-factor III methyltransferase / precorrin-3B C17-methyltransferase: cobJ.
* Cobalt-precorrin 4 => Cobalt-precorrin 5A. Cobalt-precorrin 4 + S-Adenosyl-L-methionine <=> Cobalt-precorrin 5A + S-Adenosyl-L-homocysteine (R05810, EC 2.1.1.271). Catalysed by precorrin-4/cobalt-precorrin-4 C11-methyltransferase: cobM.
* Cobalt-precorrin 5A => Cobalt-precorrin 5B. Cobalt-precorrin 5A + H2O <=> Cobalt-precorrin 5B + Acetaldehyde (R07772, EC 3.7.1.12). Catalysed by cobalt-precorrin 5A hydrolase: OQ460_11650; cobalt-precorrin 5A hydrolase / cobalt-factor III methyltransferase / precorrin-3B C17-methyltransferase: cobJ.
* Cobalt-dihydro-precorrin 6 => Cobalt-precorrin 7. Cobalt-dihydro-precorrin 6 + S-Adenosyl-L-methionine <=> Cobalt-precorrin 7 + S-Adenosyl-L-homocysteine + CO2 (R07774, EC 2.1.1.196). Catalysed by precorrin-6B C5,15-methyltransferase / cobalt-precorrin-6B C5,C15-methyltransferase: cbiE.
* Cobalt-precorrin 7 => Cobalt-precorrin 8. Cobalt-precorrin 7 + S-Adenosyl-L-methionine <=> Cobalt-precorrin 8 + S-Adenosyl-L-homocysteine (R07775, EC 2.1.1.289). Catalysed by precorrin-6B C5,15-methyltransferase / cobalt-precorrin-6B C5,C15-methyltransferase: cbiE.
* Cobyrinate => Cob(II)yrinate a,c diamide. Cobyrinate + 2 L-Glutamine + 2 ATP + 2 H2O <=> Cob(II)yrinate a,c diamide + 2 L-Glutamate + 2 ADP + 2 Orthophosphate (R05815, EC 6.3.5.11). Catalysed by cobyrinic acid a,c-diamide synthase: OQ460_18120.
* Malonyl-[acyl-carrier protein] => Malonyl-[acp] methyl ester. S-Adenosyl-L-methionine + Malonyl-[acyl-carrier protein] <=> S-Adenosyl-L-homocysteine + Malonyl-[acp] methyl ester (R09543, EC 2.1.1.197). Catalysed by malonyl-CoA O-methyltransferase: bioC (OQ460_23265).
* GTP => 2,5-Diamino-6-(5-phospho-D-ribosylamino)pyrimidin-4(3H)-one. GTP + 4 H2O <=> Formate + 2,5-Diamino-6-(5-phospho-D-ribosylamino)pyrimidin-4(3H)-one + 2 Orthophosphate (R00425, EC 3.5.4.25). Catalysed by GTP cyclohydrolase II: ribA (OQ460_22410); 3,4-dihydroxy 2-butanone 4-phosphate synthase / GTP cyclohydrolase II: ribBA (OQ460_22435).
* 2,5-Diamino-6-(5-phospho-D-ribosylamino)pyrimidin-4(3H)-one => 5-Amino-6-(5'-phosphoribosylamino)uracil. 2,5-Diamino-6-(5-phospho-D-ribosylamino)pyrimidin-4(3H)-one + H2O <=> 5-Amino-6-(5'-phosphoribosylamino)uracil + Ammonia (R03459, EC 3.5.4.26). Catalysed by diaminohydroxyphosphoribosylaminopyrimidine deaminase / 5-amino-6-(5-phosphoribosylamino)uracil reductase: ribD (OQ460_22445).
* 5-Amino-6-(5'-phosphoribosylamino)uracil => 5-Amino-6-(5'-phospho-D-ribitylamino)uracil. 5-Amino-6-(5'-phospho-D-ribitylamino)uracil + NADP+ <=> 5-Amino-6-(5'-phosphoribosylamino)uracil + NADPH + H+ (R03458, EC 1.1.1.193). Catalysed by diaminohydroxyphosphoribosylaminopyrimidine deaminase / 5-amino-6-(5-phosphoribosylamino)uracil reductase: ribD.
* D-Ribulose 5-phosphate => L-3,4-Dihydroxybutan-2-one 4-phosphate. D-Ribulose 5-phosphate <=> L-3,4-Dihydroxybutan-2-one 4-phosphate + Formate (R07281, EC 4.1.99.12). Catalysed by 3,4-dihydroxy 2-butanone 4-phosphate synthase / GTP cyclohydrolase II: ribBA.
* Coproporphyrin III => Fe-coproporphyrin III. Fe-coproporphyrin III + 2 H+ <=> Coproporphyrin III + Fe2+ (R11329, EC 4.99.1.9). Catalysed by protoporphyrin/coproporphyrin ferrochelatase: hemH.
* 7,8-Dihydroneopterin => 6-(Hydroxymethyl)-7,8-dihydropterin. 7,8-Dihydroneopterin <=> Glycolaldehyde + 6-(Hydroxymethyl)-7,8-dihydropterin (R03504, EC 4.1.2.25). Catalysed by 7,8-dihydroneopterin aldolase/epimerase/oxygenase: folB (OQ460_23060).
* 6-(Hydroxymethyl)-7,8-dihydropterin => Dihydropteroate. 6-(Hydroxymethyl)-7,8-dihydropterin + 4-Aminobenzoate <=> Dihydropteroate + H2O (R03066, EC 2.5.1.15). Catalysed by dihydropteroate synthase: folP (OQ460_04730).
* 6-Hydroxymethyl-7,8-dihydropterin diphosphate => Dihydropteroate. 6-Hydroxymethyl-7,8-dihydropterin diphosphate + 4-Aminobenzoate <=> Diphosphate + Dihydropteroate (R03067, EC 2.5.1.15). Catalysed by dihydropteroate synthase: folP.
* 2-Polyprenylphenol => 2-Polyprenyl-6-hydroxyphenol. 2-Polyprenylphenol + Prephenate + Acceptor <=> 2-Polyprenyl-6-hydroxyphenol + Phenylpyruvate + CO2 + Reduced acceptor (R13439, EC 1.97.1.15). Catalysed by 2-(all-trans-polyprenyl)phenol 6-hydroxylase (prephenate) UbiU: ubiU (OQ460_13820).
* 5-Methoxy-2-methyl-3-(all-trans-polyprenyl)benzene-1,4-diol => 3-Demethylubiquinol. 5-Methoxy-2-methyl-3-(all-trans-polyprenyl)benzene-1,4-diol + Prephenate + Acceptor <=> 3-Demethylubiquinol + Phenylpyruvate + CO2 + Reduced acceptor (R13441, EC 1.97.1.15). Catalysed by 2-(all-trans-polyprenyl)phenol 6-hydroxylase (prephenate) UbiU: ubiU.
* D-Glucose 1-phosphate => UDP-glucose. UTP + D-Glucose 1-phosphate <=> Diphosphate + UDP-glucose (R00289, EC 2.7.7.9). Catalysed by UTP--glucose-1-phosphate uridylyltransferase: galU (OQ460_13115), galU (OQ460_17300).
* Pantetheine 4'-phosphate => Dephospho-CoA. ATP + Pantetheine 4'-phosphate <=> Diphosphate + Dephospho-CoA (R03035, EC 2.7.7.3). Catalysed by pantetheine-phosphate adenylyltransferase: coaD (OQ460_24110).
* L-Glutamine => Carbamoyl phosphate. 2 ATP + L-Glutamine + HCO3- + H2O <=> 2 ADP + Orthophosphate + L-Glutamate + Carbamoyl phosphate (R00575, EC 6.3.5.5). Catalysed by carbamoyl-phosphate synthase large subunit: carB (OQ460_04700); carbamoyl-phosphate synthase small subunit: carA (OQ460_04695).
* Orotate + 5-Phospho-alpha-D-ribose 1-diphosphate => Orotidine 5'-phosphate. Orotidine 5'-phosphate + Diphosphate <=> Orotate + 5-Phospho-alpha-D-ribose 1-diphosphate (R01870, EC 2.4.2.10). Catalysed by orotate phosphoribosyltransferase: pyrE (OQ460_00135).
* Orotidine 5'-phosphate => UMP. Orotidine 5'-phosphate <=> UMP + CO2 (R00965, EC 4.1.1.23). Catalysed by orotidine-5'-phosphate decarboxylase: pyrF (OQ460_08765).
* Iminoaspartate => Quinolinate. Quinolinate + 2 H2O + Orthophosphate <=> Iminoaspartate + Glycerone phosphate (R04292, EC 2.5.1.72). Catalysed by quinolinate synthase: nadA (OQ460_06750).
* (8S)-3',8-Cyclo-7,8-dihydroguanosine 5'-triphosphate => Precursor Z. (8S)-3',8-Cyclo-7,8-dihydroguanosine 5'-triphosphate + H2O <=> Precursor Z + Diphosphate (R11372, EC 4.6.1.17). Catalysed by cyclic pyranopterin monophosphate synthase: moaC (OQ460_20580).
* Precursor Z => Molybdopterin. Precursor Z + 2 Thiocarboxy-[sulfur-carrier protein] <=> Molybdopterin + 2 Sulfur-carrier protein (R09395, EC 2.8.1.12). Catalysed by molybdopterin synthase catalytic subunit: moaE (OQ460_20570).
* Molybdopterin => Adenylated molybdopterin. ATP + Molybdopterin <=> Diphosphate + Adenylated molybdopterin (R09726, EC 2.7.7.75). Catalysed by molybdopterin adenylyltransferase: moaB (OQ460_09840), moaB (OQ460_13830).
* 8-Amino-7-(carboxyamino)nonanoate => Dethiobiotin. 8-Amino-7-(carboxyamino)nonanoate + ATP <=> Dethiobiotin + ADP + Orthophosphate (R12934, EC 6.3.3.3). Catalysed by dethiobiotin synthetase: bioD.
* Chorismate => 4-Amino-4-deoxychorismate. Chorismate + L-Glutamine <=> 4-Amino-4-deoxychorismate + L-Glutamate (R01716, EC 2.6.1.85). Catalysed by para-aminobenzoate synthetase component I: pabB (OQ460_08110).
* 4-Amino-4-deoxychorismate => 4-Aminobenzoate. 4-Amino-4-deoxychorismate <=> 4-Aminobenzoate + Pyruvate (R05553, EC 4.1.3.38). Catalysed by 4-amino-4-deoxychorismate lyase: pabC (OQ460_07845).
* Phylloquinone => Phylloquinol. Phylloquinone + NADH + H+ <=> Phylloquinol + NAD+ (R03816, EC 1.6.5.2). Catalysed by NAD(P)H dehydrogenase (quinone): wrbA (OQ460_07685).
* Heme => Heme O. Heme + H2O + trans,trans-Farnesyl diphosphate <=> Heme O + Diphosphate (R07411, EC 2.5.1.141). Catalysed by heme o synthase: cyoE (OQ460_01175), cyoE (OQ460_05745).
* GTP => 7,8-Dihydroneopterin 3'-triphosphate. GTP + H2O <=> 7,8-Dihydroneopterin 3'-triphosphate + Formate (R00424, EC 3.5.4.16). Catalysed by GTP cyclohydrolase IA: folE (OQ460_05510), folE (OQ460_09130); GTP cyclohydrolase IB: folE2 (OQ460_00625).
* 7,8-Dihydroneopterin 3'-triphosphate => 6-Pyruvoyltetrahydropterin. 7,8-Dihydroneopterin 3'-triphosphate <=> 6-Pyruvoyltetrahydropterin + Triphosphate (R04286, EC 4.2.3.12). Catalysed by 6-pyruvoyltetrahydropterin/6-carboxytetrahydropterin synthase: queD (OQ460_15885).
* 4-Methyl-5-(2-phosphooxyethyl)thiazole + 4-Amino-5-hydroxymethyl-2-methylpyrimidine diphosphate => Thiamin monophosphate. 4-Amino-5-hydroxymethyl-2-methylpyrimidine diphosphate + 4-Methyl-5-(2-phosphooxyethyl)thiazole <=> Diphosphate + Thiamin monophosphate (R03223, EC 2.5.1.3). Catalysed by thiamine-phosphate pyrophosphorylase: thiE.
* Menaquinone => Menaquinol. Menaquinone + H+ + NADH <=> Menaquinol + NAD+ (R02964, EC 1.6.5.2). Catalysed by NAD(P)H dehydrogenase (quinone): wrbA.
* Enzyme N6-(dihydrolipoyl)lysine <=> Enzyme N6-(lipoyl)lysine. Enzyme N6-(dihydrolipoyl)lysine + NAD+ <=> Enzyme N6-(lipoyl)lysine + NADH + H+ (R07618, EC 1.8.1.4). Catalysed by dihydrolipoyl dehydrogenase: lpdA (OQ460_15525), lpdA (OQ460_17515).
* Pyridoxal <=> Pyridoxal phosphate. ATP + Pyridoxal <=> ADP + Pyridoxal phosphate (R00174, EC 2.7.1.35). Catalysed by pyridoxine kinase: pdxY (OQ460_00585).
* L-Methionine => S-Adenosyl-L-methionine. Orthophosphate + Diphosphate + S-Adenosyl-L-methionine <=> ATP + L-Methionine + H2O (R00177, EC 2.5.1.6). Catalysed by S-adenosylmethionine synthetase: metK (OQ460_23705).
* Nicotinate => Nicotinate D-ribonucleotide. Nicotinate D-ribonucleotide + Diphosphate + ADP + Orthophosphate <=> Nicotinate + 5-Phospho-alpha-D-ribose 1-diphosphate + ATP + H2O + H+ (R01724, EC 6.3.4.21). Catalysed by nicotinate phosphoribosyltransferase: pncB (OQ460_03525).
* Cob(I)alamin => Cobamide coenzyme. ATP + Cob(I)alamin <=> Triphosphate + Cobamide coenzyme (R01492, EC 2.5.1.17). Catalysed by cob(I)alamin adenosyltransferase: cobO.
* Pyridoxine <=> Pyridoxine phosphate. ATP + Pyridoxine <=> ADP + Pyridoxine phosphate (R01909, EC 2.7.1.35). Catalysed by pyridoxine kinase: pdxY.
* Reduced FMN => Dimethylbenzimidazole. Reduced FMN + Oxygen <=> Dimethylbenzimidazole + D-Erythrose 4-phosphate + H2O (R09083, EC 1.13.11.79). Catalysed by 5,6-dimethylbenzimidazole synthase: bluB (OQ460_18115).

[Other genes on the map]
* folK (OQ460_04835): 2-amino-4-hydroxy-6-hydroxymethyldihydropteridine diphosphokinase [K00950; EC 2.7.6.3]
* folK (OQ460_23055): 2-amino-4-hydroxy-6-hydroxymethyldihydropteridine diphosphokinase [K00950; EC 2.7.6.3]

[Modules complete in this genome]
* Adenine ribonucleotide biosynthesis, IMP => ADP,ATP (M00049)
* Ubiquinone biosynthesis, prokaryotes, chorismate (+ polyprenyl-PP) => ubiquinol (M00117)
* Glutathione biosynthesis, glutamate => glutathione (M00118)
* Coenzyme A biosynthesis, pantothenate => CoA (M00120)
* Heme biosynthesis, plants and bacteria, glutamate => heme (M00121)
* Cobalamin biosynthesis, cobyrinate a,c-diamide => cobalamin (M00122)
* Biotin biosynthesis, pimeloyl-ACP/CoA => biotin (M00123)
* Pyridoxal phosphate biosynthesis, erythrose-4P => pyridoxal-P (M00124)
* Lipoic acid biosynthesis, plants and bacteria, octanoyl-ACP => dihydrolipoyl-E2/H (M00881)
